One subsystem of AGORA2 Bacillus subtilis subsp subtilis 6051 HGW, a genome-scale metabolic model of Bacillus subtilis subsp subtilis 6051 HGW, version 2.01: 40 reactions and 34 genes.

1. (R)-2,3-Dihydroxy-3-methylpentanoate:NADP+ oxidoreductase, EC 1.1.1.86
   (R)-2,3-Dihydroxy-3-methylpentanoate + Nicotinamide adenine dinucleotide phosphate ⇌ (R)-3-Hydroxy-3-methyl-2-oxopentanoate + proton + Nicotinamide adenine dinucleotide phosphate - reduced  (cytosol)
   Genes: BSU6051_RS14605

2. (S)-2-Aceto-2-hydroxybutanoate isomerase, EC 1.1.1.86, 5.4.99.3
   (S)-2-Aceto-2-hydroxybutanoate ⇌ (R)-3-Hydroxy-3-methyl-2-oxopentanoate  (cytosol)
   Genes: BSU6051_RS14605

3. (S)-2-methylbutanoyl-CoA:enzyme N6-(dihydrolipoyl)lysine S-(2-methylbutanoyl)transferase, EC 2.3.1.168
   2-methylbutanoyl-CoA(4-) + dihydrolipoamide ⇌ S-(2-Methylbutanoyl)-dihydrolipoamide + Coenzyme A  (cytosol)
   Genes: BSU6051_RS12500

4. 3-methylbutanoyl-CoA:enzyme N6-(dihydrolipoyl)lysine, EC 2.3.1.168
   dihydrolipoamide + Isovaleryl-CoA ⇌ S-(2-Methylbutanoyl)-dihydrolipoamide + Coenzyme A  (cytosol)
   Genes: BSU6051_RS12500

5. LPAMMBT2, EC 1.2.4.4
   2-Methyl-1-hydroxybutyl-TPP + lipoamide ⇌ S-(2-Methylbutanoyl)-dihydrolipoamide + Thiamine diphosphate  (cytosol)
   Genes: BSU6051_RS12505 and BSU6051_RS22335

6. Branched-chain alpha-keto acid dehydrogenase, E1 component, beta subunit (EC 1.2.4.4)
   3-methyl-2-oxobutanoate + proton + Thiamine diphosphate → 2-Methyl-1-hydroxypropyl-TPP + Carbon dioxide  (cytosol)
   Genes: BSU6051_RS22335 and BSU6051_RS12505

7. LPAMMPT, EC 1.2.4.4
   2-Methyl-1-hydroxypropyl-TPP + lipoamide ⇌ S-(2-Methylpropanoyl)-dihydrolipoamide + Thiamine diphosphate  (cytosol)
   Genes: BSU6051_RS12505 and BSU6051_RS22335

8. 2-methylpropanoyl-coa[c]:enzyme N6-(dihydrolipoyl)lysine, EC 2.3.1.168
   dihydrolipoamide + isobutyryl-CoA(4-) ⇌ S-(2-Methylpropanoyl)-dihydrolipoamide + Coenzyme A  (cytosol)
   Genes: BSU6051_RS12500

9. 3 methyl 2 oxopentanoate decarboxylase, EC 1.2.4.4
   3-methyl-2-oxopentanoate + proton + Thiamine diphosphate → 2-Methyl-1-hydroxybutyl-TPP + Carbon dioxide  (cytosol)
   Genes: BSU6051_RS12505 and BSU6051_RS22335

10. 4-methyl-2-oxopentanoate decarboxylase, EC 1.2.4.4
   4-methyl-2-oxopentanoate + proton + Thiamine diphosphate → 3-Methyl-1-hydroxybutyl-TPP + Carbon dioxide  (cytosol)
   Genes: BSU6051_RS22335 and BSU6051_RS12505

11. LPAMMBT, EC 1.2.4.4
   3-Methyl-1-hydroxybutyl-TPP + lipoamide ⇌ S-(3-Methylbutanoyl)-dihydrolipoamide + Thiamine diphosphate  (cytosol)
   Genes: BSU6051_RS22335 and BSU6051_RS12505

12. (S)-2-Aceto-2-hydroxybutanoate pyruvate-lyase (carboxylating), EC 2.2.1.6
   2-Oxobutanoate + Hydroxy ethyl Thiamin diphosphate ⇌ (S)-2-Aceto-2-hydroxybutanoate + Thiamine diphosphate  (cytosol)
   Genes: BSU6051_RS14615 and BSU6051_RS14610

13. pyruvatethiamin diphosphate acetaldehydetransferase, EC 2.2.1.6
   proton + Pyruvate + Thiamine diphosphate → Carbon dioxide + Hydroxy ethyl Thiamin diphosphate  (cytosol)
   Genes: (BSU6051_RS14615 and BSU6051_RS14610) or BSU6051_RS18620 or (BSU6051_RS07770 and BSU6051_RS07765)

14. 2-Acetolactate pyruvate-lyase (carboxylating), EC 2.2.1.6
   (S)-2-Acetolactate + Thiamine diphosphate ⇌ Hydroxy ethyl Thiamin diphosphate + Pyruvate  (cytosol)
   Genes: (BSU6051_RS14615 and BSU6051_RS14610) or BSU6051_RS18620

15. Lipoamide synthase, EC 1.2.4.1
   S-Acetyldihydrolipoamide + Thiamine diphosphate → Hydroxy ethyl Thiamin diphosphate + lipoamide  (cytosol)
   Genes: BSU6051_RS07765 and BSU6051_RS07770

16. (S)-2-methylbutanoyl-CoA:oxygen 2,3-oxidoreductase, EC 1.3.8.1
   2 2-methylbutanoyl-CoA(4-) + O2 → 2 2-methylcrotonoyl-CoA(4-) + 2 Water  (cytosol)
   Genes: BSU6051_RS02515 or BSU6051_RS16995 or BSU6051_RS12560 or BSU6051_RS19200

17. 3-Methylbutanoyl-CoA:(acceptor) 2,3-oxidoreductase, EC 1.3.8.4
   Flavin adenine dinucleotide oxidized + Isovaleryl-CoA ⇌ 3-methylbut-2-enoyl-CoA(4-) + Flavin adenine dinucleotide reduced  (cytosol)
   Genes: BSU6051_RS09625

18. Methylcrotonyl-CoA carboxylase ireversible, EC 6.4.1.4
   3-methylbut-2-enoyl-CoA(4-) + ATP + Bicarbonate → trans-3-methylglutaconyl-CoA(5-) + ADP + proton + hydrogenphosphate  (cytosol)
   Genes: BSU6051_RS09595 and BSU6051_RS09615

19. (S)-3-Hydroxy-3-methylglutaryl-CoA hydro-lyase, EC 4.2.1.18
   Hydroxymethylglutaryl-CoA ⇌ trans-3-methylglutaconyl-CoA(5-) + Water  (cytosol)
   Genes: BSU6051_RS09600 or BSU6051_RS09055

20. acyl-CoA dehydrogenase (Isobutiryl-CoA), EC 1.3.8.1
   2 isobutyryl-CoA(4-) + O2 → 2 2-Methylprop-2-enoyl-CoA + 2 Water  (cytosol)
   Genes: BSU6051_RS02515 or BSU6051_RS19200 or BSU6051_RS12560 or BSU6051_RS16995

21. dihydroxy-acid dehydratase (2,3-dihydroxy-3-methylbutanoate), EC 4.2.1.9
   (R)-2,3-Dihydroxy-3-methylbutanoate → 3-methyl-2-oxobutanoate + Water  (cytosol)
   Genes: BSU6051_RS11430

22. 3-methyl-2-oxobutanoate synthase, EC 2.3.3.13, 4.1.3.12
   3-Carboxy-3-hydroxy-4-methylpentanoate + Coenzyme A + proton ⇌ 3-methyl-2-oxobutanoate + Acetyl-CoA + Water  (cytosol)
   Genes: BSU6051_RS14600

23. Valine dehydrogenase (NAD+), EC 1.4.1.23
   Water + Nicotinamide adenine dinucleotide + L-valine ⇌ 3-methyl-2-oxobutanoate + proton + Nicotinamide adenine dinucleotide - reduced + Ammonium  (cytosol)
   Genes: BSU6051_RS12525

24. Valine Transaminase, EC 2.6.1.42, 2.6.1.6
   2-Oxoglutarate + L-valine ⇌ 3-methyl-2-oxobutanoate + L-glutamate  (cytosol)
   Genes: BSU6051_RS01425 or BSU6051_RS19905

25. Isoleucine Transaminase, EC 2.6.1.42
   2-Oxoglutarate + L-isoleucine ⇌ 3-methyl-2-oxopentanoate + L-glutamate  (cytosol)
   Genes: BSU6051_RS01425 or BSU6051_RS19905

26. Leucine Transaminase, EC 2.6.1.42, 2.6.1.6, 2.6.1.67
   2-Oxoglutarate + L-leucine ⇌ 4-methyl-2-oxopentanoate + L-glutamate  (cytosol)
   Genes: BSU6051_RS19905 or BSU6051_RS01425

27. Dihydroxy-acid dehydratase (2,3-dihydroxy-3-methylpentanoate), EC 4.2.1.9
   (R)-2,3-Dihydroxy-3-methylpentanoate → 3-methyl-2-oxopentanoate + Water  (cytosol)
   Genes: BSU6051_RS11430

28. 3 hydroxyisobutyrate dehydrogenase, EC 1.1.1.31
   3-hydroxy-2-methylpropanoate + Nicotinamide adenine dinucleotide → 2-methyl-3-oxopropanoate + proton + Nicotinamide adenine dinucleotide - reduced  (cytosol)
   Genes: BSU6051_RS04330 or BSU6051_RS17005

29. methylmalonate-semialdehyde dehydrogenase, EC 1.2.1.27
   2-methyl-3-oxopropanoate + Coenzyme A + Nicotinamide adenine dinucleotide → Carbon dioxide + Nicotinamide adenine dinucleotide - reduced + Propanoyl-CoA  (cytosol)
   Genes: BSU6051_RS20505

30. 3-isopropylmalate dehydrogenase (EC 1.1.1.85)
   3-Carboxy-2-hydroxy-4-methylpentanoate + Nicotinamide adenine dinucleotide ⇌ 3-Carboxy-4-methyl-2-oxopentanoate + proton + Nicotinamide adenine dinucleotide - reduced  (cytosol)
   Genes: BSU6051_RS14595

31. 3-isopropylmalate dehydratase, EC 4.2.1.33
   3-Carboxy-2-hydroxy-4-methylpentanoate ⇌ 2-Isopropylmaleate + Water  (cytosol)
   Genes: BSU6051_RS14585 or BSU6051_RS14590 or (BSU6051_RS14585 and BSU6051_RS14590)

32. 2-isopropylmalate hydratase, EC 4.2.1.33
   2-Isopropylmaleate + Water ⇌ 3-Carboxy-3-hydroxy-4-methylpentanoate  (cytosol)
   Genes: BSU6051_RS14585 or BSU6051_RS14590 or (BSU6051_RS14590 and BSU6051_RS14585)

33. ketol-acid reductoisomerase (2,3-dihydroxy-3-methylbutanoate), EC 1.1.1.86
   (R)-2,3-Dihydroxy-3-methylbutanoate + Nicotinamide adenine dinucleotide phosphate ⇌ (S)-2-Acetolactate + proton + Nicotinamide adenine dinucleotide phosphate - reduced  (cytosol)
   Genes: BSU6051_RS14605

34. (S)-2-Acetolactate isomerase, EC 5.4.99.3, 1.1.1.86
   (S)-2-Acetolactate ⇌ 2-Oxo-3-hydroxyisovalerate  (cytosol)
   Genes: BSU6051_RS14605

35. ketol-acid reductoisomerase (2,3-dihydroxy-3-methylbutanoate), EC 1.1.1.86
   (R)-2,3-Dihydroxy-3-methylbutanoate + Nicotinamide adenine dinucleotide phosphate ⇌ 2-Oxo-3-hydroxyisovalerate + proton + Nicotinamide adenine dinucleotide phosphate - reduced  (cytosol)
   Genes: BSU6051_RS14605

36. L-leucine:NAD+ oxidoreductase(deaminating) irreversible
   Water + L-leucine + Nicotinamide adenine dinucleotide → 4-methyl-2-oxopentanoate + proton + Nicotinamide adenine dinucleotide - reduced + Ammonium  (cytosol)
   Genes: BSU6051_RS12525

37. ile-L[c]:nad[c]+ oxidoreductase(deaminating) irreversible
   Water + L-isoleucine + Nicotinamide adenine dinucleotide → 3-methyl-2-oxopentanoate + proton + Nicotinamide adenine dinucleotide - reduced + Ammonium  (cytosol)
   Genes: BSU6051_RS12525

38. 2-Methylacetyl-CoA thiolase, EC 2.3.1.16
   2-methylacetoacetyl-CoA(4-) + Coenzyme A → Acetyl-CoA + Propanoyl-CoA  (cytosol)
   Genes: BSU6051_RS12570 or (BSU6051_RS17000 or BSU6051_RS05590)

39. methylmalonate-semialdehyde dehydrogenase (malonic semialdehyde), EC 1.2.1.27
   Coenzyme A + 3-oxopropanoate + Nicotinamide adenine dinucleotide → Acetyl-CoA + Carbon dioxide + Nicotinamide adenine dinucleotide - reduced  (cytosol)
   Genes: BSU6051_RS20505

40. 3-oxoacid CoA-transferase (Succinyl-CoA: acetoacetate), EC 2.8.3.5
   Acetoacetate + Succinyl-CoA → Acetoacetyl-CoA + Succinate  (cytosol)
   Genes: BSU6051_RS20115 or BSU6051_RS20120

Subsystem: Valine, leucine, and isoleucine metabolism